AGORA2 Escherichia coli KTE72: Transport, periplasmatic (part 2 of 6)
Organism: Escherichia coli KTE72
1141 reactions.

reaction | equation | compartment | EC | gene rule | PMID
L-alanyl-L-aspartate transport via ABC system, periplasmatic | L-alanyl-L-aspartate [periplasm] + ATP [cytosol] + H2O [cytosol] → ADP [cytosol] + L-alanyl-L-aspartate [cytosol] + H+ [cytosol] + phosphate [cytosol] | several | - | - | -
L-alanyl-L-glutamine diffusion extracellular to periplasm | L-alanyl-L-glutamine [extracellular space] ⇌ L-alanyl-L-glutamine [periplasm] | several | - | - | -
L-alanyl-L-glutamine transport via ABC system, periplasmatic | L-alanyl-L-glutamine [periplasm] + ATP [cytosol] + H2O [cytosol] → ADP [cytosol] + L-alanyl-L-glutamine [cytosol] + H+ [cytosol] + phosphate [cytosol] | several | - | - | -
L-alanyl-L-glutamate diffusion extracellular to periplasm | L-alanyl-L-glutamate [extracellular space] ⇌ L-alanyl-L-glutamate [periplasm] | several | - | - | -
L-alanyl-L-glutamate transport via ABC system, periplasmatic | L-alanyl-L-glutamate [periplasm] + ATP [cytosol] + H2O [cytosol] → ADP [cytosol] + L-alanyl-L-glutamate [cytosol] + H+ [cytosol] + phosphate [cytosol] | several | - | - | -
L-alanylglycine diffusion extracellular to periplasm | L-alanylglycine [extracellular space] ⇌ L-alanylglycine [periplasm] | several | - | - | -
L-alanylglycine transport via ABC system, periplasmatic | L-alanylglycine [periplasm] + ATP [cytosol] + H2O [cytosol] → ADP [cytosol] + L-alanylglycine [cytosol] + H+ [cytosol] + phosphate [cytosol] | several | - | - | -
L-alanyl-L-histidine diffusion extracellular to periplasm | L-alanyl-L-histidine [extracellular space] ⇌ L-alanyl-L-histidine [periplasm] | several | - | - | -
L-alanyl-L-histidine transport via ABC system, periplasmatic | L-alanyl-L-histidine [periplasm] + ATP [cytosol] + H2O [cytosol] → ADP [cytosol] + L-alanyl-L-histidine [cytosol] + H+ [cytosol] + phosphate [cytosol] | several | - | - | -
L-alanyl-L-leucine diffusion extracellular to periplasm | L-alanyl-L-leucine [extracellular space] ⇌ L-alanyl-L-leucine [periplasm] | several | - | - | -
L-alanyl-L-leucine transport via ABC system, periplasmatic | L-alanyl-L-leucine [periplasm] + ATP [cytosol] + H2O [cytosol] → ADP [cytosol] + L-alanyl-L-leucine [cytosol] + H+ [cytosol] + phosphate [cytosol] | several | - | - | -
L-alanyl-L-threonine diffusion extracellular to periplasm | L-alanyl-L-threonine [extracellular space] ⇌ L-alanyl-L-threonine [periplasm] | several | - | - | -
L-alanyl-L-threonine transport via ABC system, periplasmatic | L-alanyl-L-threonine [periplasm] + ATP [cytosol] + H2O [cytosol] → ADP [cytosol] + L-alanyl-L-threonine [cytosol] + H+ [cytosol] + phosphate [cytosol] | several | - | - | -
D-alanine diffusion extracellular to periplasm | D-alanine [extracellular space] ⇌ D-alanine [periplasm] | several | - | - | -
D-Alanine Transport via Proton Symport, periplasmatic | D-alanine [periplasm] + H+ [periplasm] ⇌ D-alanine [cytosol] + H+ [cytosol] | several | - | - | -
L-alanine diffusion extracellular to periplasm | L-alanine [extracellular space] ⇌ L-alanine [periplasm] | several | - | - | -
Transport of Alanine via Pat4, periplasmatic | L-alanine [periplasm] ⇌ L-alanine [cytosol] | several | - | - | -
L-alanine transport in via proton symport, periplasmatic | L-alanine [periplasm] + H+ [periplasm] → L-alanine [cytosol] + H+ [cytosol] | several | - | - | -
Allantoin diffusion extracellular to periplasm | Allantoin [extracellular space] ⇌ Allantoin [periplasm] | several | - | - | -
Allatoin transport in via proton symport, periplasmatic | Allantoin [periplasm] + H+ [periplasm] ⇌ Allantoin [cytosol] + H+ [cytosol] | several | - | - | -
4-Hydroxyalprazolam Glucuronide diffusion extracellular to periplasm | 4-Hydroxyalprazolam Glucuronide [extracellular space] ⇌ 4-Hydroxyalprazolam Glucuronide [periplasm] | several | - | - | -
Glucuronate transport in via proton symport 4-Hydroxyalprazolam Glucuronide, periplasmatic | 4-Hydroxyalprazolam Glucuronide [periplasm] + H+ [periplasm] → 4-Hydroxyalprazolam Glucuronide [cytosol] + H+ [cytosol] | several | - | - | -
beta-glucuronidase reaction product export 4-Hydroxyalprazolam, periplasmatic | 4-Hydroxyalprazolam [cytosol] → 4-Hydroxyalprazolam [periplasm] | several | - | - | -
4-Hydroxyalprazolam diffusion extracellular to periplasm | 4-Hydroxyalprazolam [extracellular space] ⇌ 4-Hydroxyalprazolam [periplasm] | several | - | - | -
Alpha-Hydroxyalprazolam Glucuronide diffusion extracellular to periplasm | Alpha-Hydroxyalprazolam Glucuronide [extracellular space] ⇌ Alpha-Hydroxyalprazolam Glucuronide [periplasm] | several | - | - | -
Glucuronate transport in via proton symport Alpha-Hydroxyalprazolam Glucuronide, periplasmatic | Alpha-Hydroxyalprazolam Glucuronide [periplasm] + H+ [periplasm] → Alpha-Hydroxyalprazolam Glucuronide [cytosol] + H+ [cytosol] | several | - | - | -
beta-glucuronidase reaction product export Alpha-Hydroxyalprazolam, periplasmatic | Alpha-Hydroxyalprazolam [cytosol] → Alpha-Hydroxyalprazolam [periplasm] | several | - | - | -
Alpha-Hydroxyalprazolam diffusion extracellular to periplasm | Alpha-Hydroxyalprazolam [extracellular space] ⇌ Alpha-Hydroxyalprazolam [periplasm] | several | - | - | -
Desmethylalfentanil Glucuronide (AM14 Glucuronide) diffusion extracellular to periplasm | Desmethylalfentanil Glucuronide (AM14 Glucuronide) [extracellular space] ⇌ Desmethylalfentanil Glucuronide (AM14 Glucuronide) [periplasm] | several | - | - | -
Glucuronate transport in via proton symport Desmethylalfentanil Glucuronide (AM14 Glucuronide), periplasmatic | Desmethylalfentanil Glucuronide (AM14 Glucuronide) [periplasm] + H+ [periplasm] → Desmethylalfentanil Glucuronide (AM14 Glucuronide) [cytosol] + H+ [cytosol] | several | - | - | -
beta-glucuronidase reaction product export Desmethylalfentanil (AM14), periplasmatic | Desmethylalfentanil (AM14) [cytosol] → Desmethylalfentanil (AM14) [periplasm] | several | - | - | -
Desmethylalfentanil (AM14) diffusion extracellular to periplasm | Desmethylalfentanil (AM14) [extracellular space] ⇌ Desmethylalfentanil (AM14) [periplasm] | several | - | - | -
beta-glucuronidase reaction product export AM1c (cyclosporine), periplasmatic | AM1c (cyclosporine) [cytosol] → AM1c (cyclosporine) [periplasm] | several | - | - | -
AM1c (cyclosporine) diffusion extracellular to periplasm | AM1c (cyclosporine) [extracellular space] ⇌ AM1c (cyclosporine) [periplasm] | several | - | - | -
AM1c-glucuronide (cyclosporine) diffusion extracellular to periplasm | AM1c-glucuronide (cyclosporine) [extracellular space] ⇌ AM1c-glucuronide (cyclosporine) [periplasm] | several | - | - | -
Glucuronate transport in via proton symport AM1c-glucuronide (cyclosporine), periplasmatic | AM1c-glucuronide (cyclosporine) [periplasm] + H+ [periplasm] → AM1c-glucuronide (cyclosporine) [cytosol] + H+ [cytosol] | several | - | - | -
N-(4-Hydroxyphenyl)Propanamide Glucuronide (AM5 Glucuronide) diffusion extracellular to periplasm | N-(4-Hydroxyphenyl)Propanamide Glucuronide (AM5 Glucuronide) [extracellular space] ⇌ N-(4-Hydroxyphenyl)Propanamide Glucuronide (AM5 Glucuronide) [periplasm] | several | - | - | -
Glucuronate transport in via proton symport N-(4-Hydroxyphenyl)Propanamide Glucuronide (AM5 Glucuronide), periplasmatic | N-(4-Hydroxyphenyl)Propanamide Glucuronide (AM5 Glucuronide) [periplasm] + H+ [periplasm] → N-(4-Hydroxyphenyl)Propanamide Glucuronide (AM5 Glucuronide) [cytosol] + H+ [cytosol] | several | - | - | -
beta-glucuronidase reaction product export N-(4-Hydroxyphenyl)Propanamide (AM5), periplasmatic | N-(4-Hydroxyphenyl)Propanamide (AM5) [cytosol] → N-(4-Hydroxyphenyl)Propanamide (AM5) [periplasm] | several | - | - | -
N-(4-Hydroxyphenyl)Propanamide (AM5) diffusion extracellular to periplasm | N-(4-Hydroxyphenyl)Propanamide (AM5) [extracellular space] ⇌ N-(4-Hydroxyphenyl)Propanamide (AM5) [periplasm] | several | - | - | -
Desmethylnoralfentanil Glucuronide (AM6 Glucuronide) diffusion extracellular to periplasm | Desmethylnoralfentanil Glucuronide (AM6 Glucuronide) [extracellular space] ⇌ Desmethylnoralfentanil Glucuronide (AM6 Glucuronide) [periplasm] | several | - | - | -
Glucuronate transport in via proton symport Desmethylnoralfentanil Glucuronide (AM6 Glucuronide), periplasmatic | Desmethylnoralfentanil Glucuronide (AM6 Glucuronide) [periplasm] + H+ [periplasm] → Desmethylnoralfentanil Glucuronide (AM6 Glucuronide) [cytosol] + H+ [cytosol] | several | - | - | -
beta-glucuronidase reaction product export Desmethylnoralfentanil (AM6), periplasmatic | Desmethylnoralfentanil (AM6) [cytosol] → Desmethylnoralfentanil (AM6) [periplasm] | several | - | - | -
Desmethylnoralfentanil (AM6) diffusion extracellular to periplasm | Desmethylnoralfentanil (AM6) [extracellular space] ⇌ Desmethylnoralfentanil (AM6) [periplasm] | several | - | - | -
Carboxylamiodarone Glucuronide (M19) diffusion extracellular to periplasm | Carboxylamiodarone Glucuronide (M19) [extracellular space] ⇌ Carboxylamiodarone Glucuronide (M19) [periplasm] | several | - | - | -
Glucuronate transport in via proton symport Carboxylamiodarone Glucuronide (M19), periplasmatic | Carboxylamiodarone Glucuronide (M19) [periplasm] + H+ [periplasm] → Carboxylamiodarone Glucuronide (M19) [cytosol] + H+ [cytosol] | several | - | - | -
beta-glucuronidase reaction product export Carboxylamiodarone (M12), periplasmatic | Carboxylamiodarone (M12) [cytosol] → Carboxylamiodarone (M12) [periplasm] | several | - | - | -
Carboxylamiodarone (M12) diffusion extracellular to periplasm | Carboxylamiodarone (M12) [extracellular space] ⇌ Carboxylamiodarone (M12) [periplasm] | several | - | - | -
Amiodarone Glucuronide (M16) diffusion extracellular to periplasm | Amiodarone Glucuronide (M16) [extracellular space] ⇌ Amiodarone Glucuronide (M16) [periplasm] | several | - | - | -
Glucuronate transport in via proton symport Amiodarone Glucuronide (M16), periplasmatic | Amiodarone Glucuronide (M16) [periplasm] + H+ [periplasm] → Amiodarone Glucuronide (M16) [cytosol] + H+ [cytosol] | several | - | - | -
beta-glucuronidase reaction product export Amiodarone, periplasmatic | Amiodarone [cytosol] → Amiodarone [periplasm] | several | - | - | -
Amiodarone diffusion extracellular to periplasm | Amiodarone [extracellular space] ⇌ Amiodarone [periplasm] | several | - | - | -
Amantadine M6 Glucuronide diffusion extracellular to periplasm | Amantadine M6 Glucuronide [extracellular space] ⇌ Amantadine M6 Glucuronide [periplasm] | several | - | - | -
Glucuronate transport in via proton symport Amantadine M6 Glucuronide, periplasmatic | Amantadine M6 Glucuronide [periplasm] + H+ [periplasm] → Amantadine M6 Glucuronide [cytosol] + H+ [cytosol] | several | - | - | -
beta-glucuronidase reaction product export Oxidation Product Of M3 M6, periplasmatic | Oxidation Product Of M3 M6 [cytosol] → Oxidation Product Of M3 M6 [periplasm] | several | - | - | -
Oxidation Product Of M3 M6 diffusion extracellular to periplasm | Oxidation Product Of M3 M6 [extracellular space] ⇌ Oxidation Product Of M3 M6 [periplasm] | several | - | - | -
4-Aminobenzoylglycine Glucuronide diffusion extracellular to periplasm | 4-Aminobenzoylglycine Glucuronide [extracellular space] ⇌ 4-Aminobenzoylglycine Glucuronide [periplasm] | several | - | - | -
Glucuronate transport in via proton symport 4-Aminobenzoylglycine Glucuronide, periplasmatic | 4-Aminobenzoylglycine Glucuronide [periplasm] + H+ [periplasm] → 4-Aminobenzoylglycine Glucuronide [cytosol] + H+ [cytosol] | several | - | - | -
beta-glucuronidase reaction product export 4-Aminobenzoylglycine, periplasmatic | 4-Aminobenzoylglycine [cytosol] → 4-Aminobenzoylglycine [periplasm] | several | - | - | -
4-Aminobenzoylglycine diffusion extracellular to periplasm | 4-Aminobenzoylglycine [extracellular space] ⇌ 4-Aminobenzoylglycine [periplasm] | several | - | - | -
7-Amino Nitrozepam diffusion extracellular to periplasm | 7-Amino Nitrozepam [extracellular space] ⇌ 7-Amino Nitrozepam [periplasm] | several | - | - | -
L-arabinose diffusion extracellular to periplasm | L-arabinose [extracellular space] ⇌ L-arabinose [periplasm] | several | - | - | -
L-arabinose transport via ABC system, periplasmatic | L-arabinose [periplasm] + ATP [cytosol] + H2O [cytosol] → ADP [cytosol] + L-arabinose [cytosol] + H+ [cytosol] + phosphate [cytosol] | several | 3.6.3.17 | - | -
Arbutin diffusion extracellular to periplasm | Arbutin [extracellular space] ⇌ Arbutin [periplasm] | several | - | - | -
arbutin transport via PEP:Pyr PTS, periplasmatic | Arbutin [periplasm] + Phosphoenolpyruvate [cytosol] → Arbutin 6-phosphate [cytosol] + Pyruvate [cytosol] | several | - | - | -
L-arginine diffusion extracellular to periplasm | L-arginine [extracellular space] ⇌ L-arginine [periplasm] | several | - | - | -
Y+Lat2 Utilized Transport, periplasmatic | L-arginine [periplasm] + Ornithine [cytosol] ⇌ L-arginine [cytosol] + Ornithine [periplasm] | several | - | - | -
ornithine transport via ABC system, periplasmatic | ATP [cytosol] + H2O [cytosol] + Ornithine [periplasm] → ADP [cytosol] + H+ [cytosol] + Ornithine [cytosol] + phosphate [cytosol] | several | 3.6.3.21 | - | -
putrescine/ornithine antiporter, periplasmatic | Ornithine [cytosol] + Putrescine [periplasm] ⇌ Ornithine [periplasm] + Putrescine [cytosol] | several | - | - | -
Ornithine diffusion extracellular to periplasm | Ornithine [extracellular space] ⇌ Ornithine [periplasm] | several | - | - | -
putrescine excretion (cytosol to extracellular), periplasmatic | Putrescine [cytosol] → Putrescine [periplasm] | several | - | - | -
Putrescine-ABC transport, periplasmatic | ATP [cytosol] + H2O [cytosol] + Putrescine [periplasm] → ADP [cytosol] + H+ [cytosol] + phosphate [cytosol] + Putrescine [cytosol] | several | 3.6.3.31 | - | -
putrescine transport in via proton symport, periplasmatic | H+ [periplasm] + Putrescine [periplasm] → H+ [cytosol] + Putrescine [cytosol] | several | - | - | -
Putrescine diffusion extracellular to periplasm | Putrescine [extracellular space] ⇌ Putrescine [periplasm] | several | - | - | -
L-asparagine diffusion extracellular to periplasm | L-asparagine [extracellular space] ⇌ L-asparagine [periplasm] | several | - | - | -
L-asparagine reversible transport via proton symport, periplasmatic | L-asparagine [periplasm] + H+ [periplasm] ⇌ L-asparagine [cytosol] + H+ [cytosol] | several | - | - | -
L-aspartate diffusion extracellular to periplasm | L-aspartate [extracellular space] ⇌ L-aspartate [periplasm] | several | - | - | -
L-aspartate transport via ABC system, periplasmatic | L-aspartate [periplasm] + ATP [cytosol] + H2O [cytosol] → ADP [cytosol] + L-aspartate [cytosol] + H+ [cytosol] + phosphate [cytosol] | several | 3.6.3.21 | - | -
Aspartate transport via proton symport (2 H) irreversible, periplasmatic | L-aspartate [periplasm] + 2 H+ [periplasm] → L-aspartate [cytosol] + 2 H+ [cytosol] | several | - | - | -
L-asparate transport via proton symport (3 H), periplasmatic | L-aspartate [periplasm] + 3 H+ [periplasm] → L-aspartate [cytosol] + 3 H+ [cytosol] | several | - | - | -
beta-glucuronidase reaction product export atorvastatin-acid, periplasmatic | atorvastatin-acid [cytosol] → atorvastatin-acid [periplasm] | several | - | - | -
atorvastatin-acid diffusion extracellular to periplasm | atorvastatin-acid [extracellular space] ⇌ atorvastatin-acid [periplasm] | several | - | - | -
atorvastatin-acyl-glucuronide / G2 diffusion extracellular to periplasm | atorvastatin-acyl-glucuronide / G2 [extracellular space] ⇌ atorvastatin-acyl-glucuronide / G2 [periplasm] | several | - | - | -
Glucuronate transport in via proton symport atorvastatin-acyl-glucuronide / G2, periplasmatic | atorvastatin-acyl-glucuronide / G2 [periplasm] + H+ [periplasm] → atorvastatin-acyl-glucuronide / G2 [cytosol] + H+ [cytosol] | several | - | - | -
atorvastatin-ether-glucuronide -G1 diffusion extracellular to periplasm | atorvastatin-ether-glucuronide -G1 [extracellular space] ⇌ atorvastatin-ether-glucuronide -G1 [periplasm] | several | - | - | -
Glucuronate transport in via proton symport atorvastatin-ether-glucuronide -G1, periplasmatic | atorvastatin-ether-glucuronide -G1 [periplasm] + H+ [periplasm] → atorvastatin-ether-glucuronide -G1 [cytosol] + H+ [cytosol] | several | - | - | -
atorvastatin-lactone-ether-glucuronide / G3 diffusion extracellular to periplasm | atorvastatin-lactone-ether-glucuronide / G3 [extracellular space] ⇌ atorvastatin-lactone-ether-glucuronide / G3 [periplasm] | several | - | - | -
Glucuronate transport in via proton symport atorvastatin-lactone-ether-glucuronide / G3, periplasmatic | atorvastatin-lactone-ether-glucuronide / G3 [periplasm] + H+ [periplasm] → atorvastatin-lactone-ether-glucuronide / G3 [cytosol] + H+ [cytosol] | several | - | - | -
beta-glucuronidase reaction product export atorvastatin-lactone, periplasmatic | atorvastatin-lactone [cytosol] → atorvastatin-lactone [periplasm] | several | - | - | -
atorvastatin-lactone diffusion extracellular to periplasm | atorvastatin-lactone [extracellular space] ⇌ atorvastatin-lactone [periplasm] | several | - | - | -
Bis-(P-Hydroxy-Phenyl)-Pyridyl-2-Methane Glucuronide diffusion extracellular to periplasm | Bis-(P-Hydroxy-Phenyl)-Pyridyl-2-Methane Glucuronide [extracellular space] ⇌ Bis-(P-Hydroxy-Phenyl)-Pyridyl-2-Methane Glucuronide [periplasm] | several | - | - | -
Glucuronate transport in via proton symport Bis-(P-Hydroxy-Phenyl)-Pyridyl-2-Methane Glucuronide, periplasmatic | Bis-(P-Hydroxy-Phenyl)-Pyridyl-2-Methane Glucuronide [periplasm] + H+ [periplasm] → Bis-(P-Hydroxy-Phenyl)-Pyridyl-2-Methane Glucuronide [cytosol] + H+ [cytosol] | several | - | - | -
beta-glucuronidase reaction product export (Bis-(P-Hydroxyphenyl)-Pyridyl-2-Methane, periplasmatic | (Bis-(P-Hydroxyphenyl)-Pyridyl-2-Methane [cytosol] → (Bis-(P-Hydroxyphenyl)-Pyridyl-2-Methane [periplasm] | several | - | - | -
(Bis-(P-Hydroxyphenyl)-Pyridyl-2-Methane diffusion extracellular to periplasm | (Bis-(P-Hydroxyphenyl)-Pyridyl-2-Methane [extracellular space] ⇌ (Bis-(P-Hydroxyphenyl)-Pyridyl-2-Methane [periplasm] | several | - | - | -
beta-glucuronidase reaction product export BILR 355, periplasmatic | BILR 355 [cytosol] → BILR 355 [periplasm] | several | - | - | -
BILR 355 diffusion extracellular to periplasm | BILR 355 [extracellular space] ⇌ BILR 355 [periplasm] | several | - | - | -
BILR M10 diffusion extracellular to periplasm | BILR M10 [extracellular space] ⇌ BILR M10 [periplasm] | several | - | - | -
Glucuronate transport in via proton symport BILR M10, periplasmatic | BILR M10 [periplasm] + H+ [periplasm] → BILR M10 [cytosol] + H+ [cytosol] | several | - | - | -
BILR M12 diffusion extracellular to periplasm | BILR M12 [extracellular space] ⇌ BILR M12 [periplasm] | several | - | - | -
Glucuronate transport in via proton symport BILR M12, periplasmatic | BILR M12 [periplasm] + H+ [periplasm] → BILR M12 [cytosol] + H+ [cytosol] | several | - | - | -
beta-glucuronidase reaction product export BILR M14, periplasmatic | BILR M14 [cytosol] → BILR M14 [periplasm] | several | - | - | -
BILR M14 diffusion extracellular to periplasm | BILR M14 [extracellular space] ⇌ BILR M14 [periplasm] | several | - | - | -
BILR M15 diffusion extracellular to periplasm | BILR M15 [extracellular space] ⇌ BILR M15 [periplasm] | several | - | - | -
Glucuronate transport in via proton symport BILR M15, periplasmatic | BILR M15 [periplasm] + H+ [periplasm] → BILR M15 [cytosol] + H+ [cytosol] | several | - | - | -
BILR M16 diffusion extracellular to periplasm | BILR M16 [extracellular space] ⇌ BILR M16 [periplasm] | several | - | - | -
Glucuronate transport in via proton symport BILR M16, periplasmatic | BILR M16 [periplasm] + H+ [periplasm] → BILR M16 [cytosol] + H+ [cytosol] | several | - | - | -
beta-glucuronidase reaction product export BILR M7, periplasmatic | BILR M7 [cytosol] → BILR M7 [periplasm] | several | - | - | -
BILR M7 diffusion extracellular to periplasm | BILR M7 [extracellular space] ⇌ BILR M7 [periplasm] | several | - | - | -
Bosentan Glucuronide diffusion extracellular to periplasm | Bosentan Glucuronide [extracellular space] ⇌ Bosentan Glucuronide [periplasm] | several | - | - | -
Glucuronate transport in via proton symport Bosentan Glucuronide, periplasmatic | Bosentan Glucuronide [periplasm] + H+ [periplasm] → Bosentan Glucuronide [cytosol] + H+ [cytosol] | several | - | - | -
beta-glucuronidase reaction product export Bosentan, periplasmatic | Bosentan [cytosol] → Bosentan [periplasm] | several | - | - | -
Bosentan diffusion extracellular to periplasm | Bosentan [extracellular space] ⇌ Bosentan [periplasm] | several | - | - | -
Biotin diffusion extracellular to periplasm | Biotin [extracellular space] ⇌ Biotin [periplasm] | several | - | - | -
Biotin uptake via permease (reversible), periplasmatic | Biotin [periplasm] ⇌ Biotin [cytosol] | several | - | - | -
butanesulfonate diffusion extracellular to periplasm | butanesulfonate [extracellular space] ⇌ butanesulfonate [periplasm] | several | - | - | -
butanesulfonate transport via ABC system, periplasmatic | ATP [cytosol] + butanesulfonate [periplasm] + H2O [cytosol] → ADP [cytosol] + butanesulfonate [cytosol] + H+ [cytosol] + phosphate [cytosol] | several | - | - | -
butyrate diffusion extracellular to periplasm | Butyrate [extracellular space] ⇌ Butyrate [periplasm] | several | - | - | -
Butyrate Transport via Proton Symport, Reversible, periplasmatic | Butyrate [periplasm] + H+ [periplasm] ⇌ Butyrate [cytosol] + H+ [cytosol] | several | - | - | -
Benzamide transport via proton symport, periplasm | Benzamide [periplasm] + H+ [periplasm] ⇌ Benzamide [cytosol] + H+ [cytosol] | several | - | - | -
Benzoic Acid Glucuronide diffusion extracellular to periplasm | Benzoic Acid Glucuronide [extracellular space] ⇌ Benzoic Acid Glucuronide [periplasm] | several | - | - | -
Glucuronate transport in via proton symport Benzoic Acid Glucuronide, periplasmatic | Benzoic Acid Glucuronide [periplasm] + H+ [periplasm] → Benzoic Acid Glucuronide [cytosol] + H+ [cytosol] | several | - | - | -
beta-glucuronidase reaction product export Benzoate, periplasmatic | benzoate [cytosol] → benzoate [periplasm] | several | - | - | -
benzoate diffusion extracellular to periplasm | benzoate [extracellular space] ⇌ benzoate [periplasm] | several | - | - | -
chenodeoxycholate diffusion extracellular to periplasm | chenodeoxycholate [extracellular space] ⇌ chenodeoxycholate [periplasm] | several | - | - | -
Bile acid transport, chenodeoxycholate, periplasmatic | chenodeoxycholate [periplasm] + H+ [periplasm] ⇌ chenodeoxycholate [cytosol] + H+ [cytosol] | several | - | - | -
calcium(2+) diffusion extracellular to periplasm | calcium(2+) [extracellular space] ⇌ calcium(2+) [periplasm] | several | 3.6.3.8 | - | -
Calcium transport via proton antiport, irreversible, periplasmatic | calcium(2+) [periplasm] + H+ [cytosol] → calcium(2+) [cytosol] + H+ [periplasm] | several | - | - | -
S-carboxy ibuprofen glucuronide diffusion extracellular to periplasm | S-carboxy ibuprofen glucuronide [extracellular space] ⇌ S-carboxy ibuprofen glucuronide [periplasm] | several | - | - | -
Glucuronate transport in via proton symport (in),S-carboxy ibuprofen glucuronide, periplasmatic | S-carboxy ibuprofen glucuronide [periplasm] + H+ [periplasm] → S-carboxy ibuprofen glucuronide [cytosol] + H+ [cytosol] | several | - | - | -
beta-glucuronidase reaction product export,S-carboxy ibuprofen, periplasmatic | S-carboxy ibuprofen [cytosol] → S-carboxy ibuprofen [periplasm] | several | - | - | -
S-carboxy ibuprofen diffusion extracellular to periplasm | S-carboxy ibuprofen [extracellular space] ⇌ S-carboxy ibuprofen [periplasm] | several | - | - | -
Cob(I)alamin diffusion extracellular to periplasm | Cob(I)alamin [extracellular space] ⇌ Cob(I)alamin [periplasm] | several | - | - | -
Cob(1)alamin transport via ABC system, periplasmatic | ATP [cytosol] + Cob(I)alamin [periplasm] + H2O [cytosol] → ADP [cytosol] + Cob(I)alamin [cytosol] + H+ [cytosol] + phosphate [cytosol] | several | 3.6.3.33 | - | -
Cobalamin secretion, periplasmatic | Cob(I)alamin [cytosol] → Cob(I)alamin [periplasm] | several | - | - | -
Cob(II)alamin diffusion extracellular to periplasm | Cob(II)alamin [extracellular space] ⇌ Cob(II)alamin [periplasm] | several | - | - | -
Cob(II)alamin transport via ABC system, periplasmatic | ATP [cytosol] + Cob(II)alamin [periplasm] + H2O [cytosol] → ADP [cytosol] + Cob(II)alamin [cytosol] + H+ [cytosol] + phosphate [cytosol] | several | - | - | -
Carbamazepine Glucuronide diffusion extracellular to periplasm | Carbamazepine Glucuronide [extracellular space] ⇌ Carbamazepine Glucuronide [periplasm] | several | - | - | -
Glucuronate transport in via proton symport Carbamazepine Glucuronide, periplasmatic | Carbamazepine Glucuronide [periplasm] + H+ [periplasm] → Carbamazepine Glucuronide [cytosol] + H+ [cytosol] | several | - | - | -
beta-glucuronidase reaction product export Carbamazepine, periplasmatic | Carbamazepine [cytosol] → Carbamazepine [periplasm] | several | - | - | -
Carbamazepine diffusion extracellular to periplasm | Carbamazepine [extracellular space] ⇌ Carbamazepine [periplasm] | several | - | - | -
cadmium transport out via ABC system, periplasmatic | ATP [cytosol] + Cadmium [cytosol] + H2O [cytosol] → ADP [cytosol] + Cadmium [periplasm] + H+ [cytosol] + phosphate [cytosol] | several | - | - | -
Cadmium diffusion extracellular to periplasm | Cadmium [extracellular space] ⇌ Cadmium [periplasm] | several | - | - | -
CD6168 Glucuronide diffusion extracellular to periplasm | CD6168 Glucuronide [extracellular space] ⇌ CD6168 Glucuronide [periplasm] | several | - | - | -
Glucuronate transport in via proton symport CD6168 Glucuronide, periplasmatic | CD6168 Glucuronide [periplasm] + H+ [periplasm] → CD6168 Glucuronide [cytosol] + H+ [cytosol] | several | - | - | -
beta-glucuronidase reaction product export CD6168, periplasmatic | CD6168 [cytosol] → CD6168 [periplasm] | several | - | - | -
CD6168 diffusion extracellular to periplasm | CD6168 [extracellular space] ⇌ CD6168 [periplasm] | several | - | - | -
cellobiose diffusion extracellular to periplasm | cellobiose [extracellular space] ⇌ cellobiose [periplasm] | several | - | - | -
cellobiose transport via PEPPyr PTS, periplasmatic | cellobiose [periplasm] + Phosphoenolpyruvate [cytosol] → 6-Phospho-beta-D-glucosyl-(1,4)-D-glucose [cytosol] + Pyruvate [cytosol] | several | - | - | -
L-cysteinylglycine diffusion extracellular to periplasm | L-cysteinylglycine [extracellular space] ⇌ L-cysteinylglycine [periplasm] | several | - | - | -
L-cysteinylglycine transport via ABC system, periplasmatic | ATP [cytosol] + L-cysteinylglycine [periplasm] + H2O [cytosol] → ADP [cytosol] + L-cysteinylglycine [cytosol] + H+ [cytosol] + phosphate [cytosol] | several | - | - | -
Chloramphenicol 3-Glucuronide diffusion extracellular to periplasm | Chloramphenicol 3-Glucuronide [extracellular space] ⇌ Chloramphenicol 3-Glucuronide [periplasm] | several | - | - | -
Glucuronate transport in via proton symport Chloramphenicol 3-Glucuronide, periplasmatic | Chloramphenicol 3-Glucuronide [periplasm] + H+ [periplasm] → Chloramphenicol 3-Glucuronide [cytosol] + H+ [cytosol] | several | - | - | -
beta-glucuronidase reaction product export Chloramphenicol, periplasmatic | Chloramphenicol [cytosol] → Chloramphenicol [periplasm] | several | - | - | -
Chloramphenicol diffusion extracellular to periplasm | Chloramphenicol [extracellular space] ⇌ Chloramphenicol [periplasm] | several | - | - | -
Cholate diffusion extracellular to periplasm | Cholate [extracellular space] ⇌ Cholate [periplasm] | several | - | - | -
Bile acid transport, cholate, periplasmatic | Cholate [periplasm] + H+ [periplasm] ⇌ Cholate [cytosol] + H+ [cytosol] | several | - | - | -
Choline diffusion extracellular to periplasm | Choline [extracellular space] ⇌ Choline [periplasm] | several | - | - | -
choline transport via proton symport, reversible, periplasmatic | Choline [periplasm] + H+ [periplasm] ⇌ Choline [cytosol] + H+ [cytosol] | several | - | - | -
Citrate diffusion extracellular to periplasm | Citrate [extracellular space] ⇌ Citrate [periplasm] | several | - | - | -
Citrate transport via succinate antiport, periplasmatic | Citrate [periplasm] + Succinate [cytosol] ⇌ Citrate [cytosol] + Succinate [periplasm] | several | - | - | -
succinate transport via proton symport (2 H), periplasmatic | 2 H+ [periplasm] + Succinate [periplasm] → 2 H+ [cytosol] + Succinate [cytosol] | several | - | - | -
Succinate transport via diffusion, periplasmatic | Succinate [cytosol] ⇌ Succinate [periplasm] | several | - | - | -
Succintate transport via proton symport (3 H), periplasmatic | 3 H+ [periplasm] + Succinate [periplasm] → 3 H+ [cytosol] + Succinate [cytosol] | several | - | - | -
Succinate diffusion extracellular to periplasm | Succinate [extracellular space] ⇌ Succinate [periplasm] | several | - | - | -
iron (III) dicitrate transport via ABC system, periplasmatic | ATP [cytosol] + 2 Citrate [periplasm] + Fe3+ [periplasm] + H2O [cytosol] → ADP [cytosol] + 2 Citrate [cytosol] + Fe3+ [cytosol] + H+ [cytosol] + phosphate [cytosol] | several | - | - | -
Carboxycelecoxib Glucuronide diffusion extracellular to periplasm | Carboxycelecoxib Glucuronide [extracellular space] ⇌ Carboxycelecoxib Glucuronide [periplasm] | several | - | - | -
Glucuronate transport in via proton symport Carboxycelecoxib Glucuronide, periplasmatic | Carboxycelecoxib Glucuronide [periplasm] + H+ [periplasm] → Carboxycelecoxib Glucuronide [cytosol] + H+ [cytosol] | several | - | - | -
beta-glucuronidase reaction product export Carboxycelecoxib, periplasmatic | Carboxycelecoxib [cytosol] → Carboxycelecoxib [periplasm] | several | - | - | -
Carboxycelecoxib diffusion extracellular to periplasm | Carboxycelecoxib [extracellular space] ⇌ Carboxycelecoxib [periplasm] | several | - | - | -
Celecoxib Glucuronide diffusion extracellular to periplasm | Celecoxib Glucuronide [extracellular space] ⇌ Celecoxib Glucuronide [periplasm] | several | - | - | -
Glucuronate transport in via proton symport Celecoxib Glucuronide, periplasmatic | Celecoxib Glucuronide [periplasm] + H+ [periplasm] → Celecoxib Glucuronide [cytosol] + H+ [cytosol] | several | - | - | -
beta-glucuronidase reaction product export Celecoxib, periplasmatic | Celecoxib [cytosol] → Celecoxib [periplasm] | several | - | - | -
Celecoxib diffusion extracellular to periplasm | Celecoxib [extracellular space] ⇌ Celecoxib [periplasm] | several | - | - | -
beta-glucuronidase reaction product export Clopidogrel Carboxylic Acid, periplasmatic | Clopidogrel Carboxylic Acid [cytosol] → Clopidogrel Carboxylic Acid [periplasm] | several | - | - | -
Clopidogrel Carboxylic Acid diffusion extracellular to periplasm | Clopidogrel Carboxylic Acid [extracellular space] ⇌ Clopidogrel Carboxylic Acid [periplasm] | several | - | - | -
Clopidogrel Acyl-Beta-D-Glucuronide diffusion extracellular to periplasm | Clopidogrel Acyl-Beta-D-Glucuronide [extracellular space] ⇌ Clopidogrel Acyl-Beta-D-Glucuronide [periplasm] | several | - | - | -
Glucuronate transport in via proton symport Clopidogrel Acyl-Beta-D-Glucuronide, periplasmatic | Clopidogrel Acyl-Beta-D-Glucuronide [periplasm] + H+ [periplasm] → Clopidogrel Acyl-Beta-D-Glucuronide [cytosol] + H+ [cytosol] | several | - | - | -
Chloride diffusion extracellular to periplasm | Chloride [extracellular space] ⇌ Chloride [periplasm] | several | - | - | -
Major Facilitator(MFS) TCDB:2.A.1.14.6, periplasmatic | Chloride [periplasm] ⇌ Chloride [cytosol] | several | - | - | -
carbon dioxide diffusion extracellular to periplasm | CO2 [extracellular space] ⇌ CO2 [periplasm] | several | - | - | -
CO2 Transporter via Diffusion, periplasmatic | CO2 [periplasm] ⇌ CO2 [cytosol] | several | - | - | -
Co2+ diffusion extracellular to periplasm | Co2+ [extracellular space] ⇌ Co2+ [periplasm] | several | - | - | -
cobalt transport in/out via permease (no H+), periplasmatic | Co2+ [cytosol] ⇌ Co2+ [periplasm] | several | - | - | -
L-Carnitine diffusion extracellular to periplasm | L-Carnitine [extracellular space] ⇌ L-Carnitine [periplasm] | several | - | - | -
Carnitine/butyrobetaine antiporter, periplasmatic | L-Carnitine [periplasm] + gamma-butyrobetaine [cytosol] ⇌ L-Carnitine [cytosol] + gamma-butyrobetaine [periplasm] | several | - | - | -
gamma-butyrobetaine diffusion extracellular to periplasm | gamma-butyrobetaine [extracellular space] ⇌ gamma-butyrobetaine [periplasm] | several | - | - | -
beta-glucuronidase reaction product export cerivastatin-M1, periplasmatic | cerivastatin-M1 [cytosol] → cerivastatin-M1 [periplasm] | several | - | - | -
cerivastatin-M1 diffusion extracellular to periplasm | cerivastatin-M1 [extracellular space] ⇌ cerivastatin-M1 [periplasm] | several | - | - | -
beta-glucuronidase reaction product export cerivastatin-M23, periplasmatic | cerivastatin-M23 [cytosol] → cerivastatin-M23 [periplasm] | several | - | - | -
cerivastatin-M23 diffusion extracellular to periplasm | cerivastatin-M23 [extracellular space] ⇌ cerivastatin-M23 [periplasm] | several | - | - | -
cytosine diffusion extracellular to periplasm | cytosine [extracellular space] ⇌ cytosine [periplasm] | several | - | - | -
cytosine transport in via proton symport, periplasmatic | cytosine [periplasm] + H+ [periplasm] → cytosine [cytosol] + H+ [cytosol] | several | - | - | -
crotonobetaine diffusion extracellular to periplasm | crotonobetaine [extracellular space] ⇌ crotonobetaine [periplasm] | several | - | - | -
Crotonobetaine transport, periplasmatic | crotonobetaine [cytosol] → crotonobetaine [periplasm] | several | - | - | -
Cu2+ diffusion extracellular to periplasm | Cu2+ [extracellular space] ⇌ Cu2+ [periplasm] | several | - | - | -